Synthesis and degradation of Ketones Bodies in an organism or community that the file does not name
Subsystem of MD3 (SystemsBioinformatics/pub-data), a genome-scale metabolic model of an organism or community that the file does not name. It holds 3 reactions and 3 genes.

- (R)-3-Hydroxybutanoate + NAD+ <=> Acetoacetate + H+ + NADH in the cytosol. 3-HYDROXYBUTYRATE-DEHYDROGENASE-RXN (EC 1.1.1.30), encoded by BP2454. KEGG R01361; MetaNetX MNXR96232.
- Acetoacetate + Succinyl-CoA => Acetoacetyl-CoA + Succinate in the cytosol. 3-oxoacid CoA-transferase (Succinyl-CoA: acetoacetate) (EC 2.8.3.5), encoded by BP2400. KEGG R00410; MetaNetX MNXR102148.
- Hydroxymethylglutaryl CoA => Acetoacetate + Acetyl-CoA in the cytosol. Hydroxymethylglutaryl-CoA lyase (EC 4.1.3.4), encoded by BP0556. MetaNetX MNXR100662.

Genes: BP2454, BP0556, BP2400